Pathway: Two-component system - Leisingera sp. NJS201
KEGG pathway lev02020
Organism: Leisingera sp. NJS201 (Prokaryotes > Bacteria > Alphaproteobacteria > Leisingera)
Genes are placed on KEGG's reference pathway by orthology. The organism may not use every step.
Class: Environmental Information Processing > Signal transduction

## Interactions and regulation (reference wiring, genes placed by orthology)
Key: -> activation, -| inhibition, => induced expression, =| repressed expression, --- binding, -+- dissociation, ..> indirect effect, -/- lost interaction, ... state change.
Orthophosphate is linked to ETW23_09535 [phoR] (relation type not given)
ETW23_09535 [phoR] -> phoB (phosphorylation)
Potassium cation is linked to ETW23_11300 [envZ] (relation type not given)
Trimethylamine N-oxide is linked to torS (relation type not given)
torS -> ETW23_17340 [torR] (phosphorylation)
ETW23_16050 [tctE] -> ETW23_16045 [tctD] (phosphorylation)
ETW23_16045 [tctD] => ETW23_14015 [tctA]/ETW23_15190 [tctA]/ETW23_16030 [tctA]; ETW23_15780 [tctB]/ETW23_16035 [tctB]; ETW23_16040 [tctC]/ETW23_14025 [tctC]/ETW23_15785 [tctC]
ETW23_10560 [glnB] -> ETW23_09030 [glnL]
ETW23_09030 [glnL] -> ETW23_09035 [glnG] (phosphorylation)
ETW23_09035 [glnG] => ETW23_04295 [glnA] group (ETW23_04295 [glnA], ETW23_11980 [glnA], ETW23_11990 [glnA], ETW23_15695 [glnA], ETW23_15800 [glnA])
Nitrogen is linked to ETW23_09030 [glnL] and ETW23_09040 [ntrY] (relation type not given)
Succinate/(S)-Malate/L-Aspartate is linked to ETW23_11170 [dctB]/ETW23_07285 [dctB] (relation type not given)
ETW23_11170 [dctB]/ETW23_07285 [dctB] -> ETW23_07290 [dctD] (phosphorylation)
ETW23_18020 [chvG] -> ETW23_18025 [chvI] (phosphorylation)
the complex of ETW23_22885 [mcp] group (ETW23_22885 [mcp], ETW23_00965 [mcp], ETW23_14365 [mcp], ETW23_00310 [mcp], ETW23_10775 [mcp], ETW23_10955 [mcp], ETW23_13715 [mcp], ETW23_14770 [mcp], ETW23_17655 [mcp], ETW23_22890 [mcp], ETW23_24140 [mcp]) + ETW23_24160 [cheW] -> ETW23_24150 [cheY]/ETW23_24170 [cheY]; ETW23_24135 [cheB] (phosphorylation)
ETW23_24135 [cheB] -| ETW23_22885 [mcp] group (demethylation)
ETW23_24165 [cheR] -> ETW23_22885 [mcp] group (methylation)
ETW23_05280 [pleD] is linked to 3',5'-Cyclic diGMP (relation type not given)
ETW23_09830 [chpT] -> ETW23_08805 [ctrA] (phosphorylation)
ETW23_20055 [regB] -> ETW23_20045 [regA] (phosphorylation)
ETW23_20045 [regA] => ETW23_21330 [CYC]/ETW23_24815 [CYC]/ETW23_16745 [CYC]; petA; ETW23_19650 [CYC1]; ccoN; ccoO; ETW23_16675 [ccoQ]; ccoP
ETW23_18610 [two-component system, sensor histidine kinase] -> ETW23_20300 [hptB] (phosphorylation)

## Genes
ETW23_09535: two-component sensor histidine kinase [K07636; EC 2.7.13.3]
phoB (ETW23_09565): phosphate regulon transcriptional regulatory protein PhoB [K07657]
ETW23_20480: cell envelope biogenesis protein OmpA [K02040]
ETW23_09540: phosphonate ABC transporter substrate-binding protein [K02040]
ETW23_11300: HAMP domain-containing protein [K07638; EC 2.7.13.3]
ETW23_23995: PDZ domain-containing protein [K04771; EC 3.4.21.107]
ETW23_12980: Do family serine endopeptidase [K04771; EC 3.4.21.107]
ETW23_07905: efflux RND transporter periplasmic adaptor subunit [K07798]
ETW23_03745: efflux RND transporter permease subunit [K07787]
ETW23_07910: efflux RND transporter permease subunit [K07787]
ETW23_19585: flagellin [K02406]
ETW23_20245: flagellin [K02406]
motA (ETW23_20680): flagellar motor stator protein MotA [K02556]
torS (ETW23_17335): TMAO reductase system sensor histidine kinase/response regulator TorS [K07647; EC 2.7.13.3]
ETW23_17340: response regulator [K07772]
ETW23_16050: sensor histidine kinase [K07649; EC 2.7.13.3]
ETW23_16045: response regulator transcription factor [K07774]
ETW23_14015: C4-dicarboxylate ABC transporter permease [K07793]
ETW23_15190: C4-dicarboxylate ABC transporter permease [K07793]
ETW23_16030: tripartite tricarboxylate transporter permease [K07793]
ETW23_15780: tripartite tricarboxylate transporter TctB family protein [K07794]
ETW23_16035: tripartite tricarboxylate transporter TctB family protein [K07794]
ETW23_16040: tripartite tricarboxylate transporter substrate binding protein [K07795]
ETW23_14025: tripartite tricarboxylate transporter substrate binding protein [K07795]
ETW23_15785: tripartite tricarboxylate transporter substrate binding protein [K07795]
ETW23_09215: heme A synthase [K02259; EC 1.17.99.9]
dnaA (ETW23_19285): chromosomal replication initiator protein DnaA [K02313]
ETW23_11195: DUF2156 domain-containing protein [K14205; EC 2.3.2.3]
ETW23_18020: HAMP domain-containing protein [K14980; EC 2.7.13.3]
ETW23_18025: response regulator transcription factor [K14981]
ETW23_07540: response regulator transcription factor [K07684]
ETW23_11355: response regulator transcription factor [K07684]
ETW23_10540: hypothetical protein [K07782]
ETW23_09915: fatty acid desaturase [K10255; EC 1.14.19.23, 1.14.19.45]
ETW23_10730: fatty acid desaturase [K10255; EC 1.14.19.23, 1.14.19.45]
cpaB (ETW23_04600): Flp pilus assembly protein CpaB [K02279]
ETW23_04595: type II and III secretion system protein family protein [K02280]
ETW23_04585: pilus assembly protein CpaE [K02282]
ETW23_04580: CpaF family protein [K02283; EC 7.4.2.8]
ETW23_04575: pilus assembly protein TadB [K12510]
ETW23_04570: type II secretion system F family protein [K12511]
ETW23_10560: P-II family nitrogen regulator [K04751]
ETW23_09030: PAS domain-containing protein [K07708; EC 2.7.13.3]
ETW23_09035: response regulator [K07712]
ETW23_04295: glutamine synthetase [K01915; EC 6.3.1.2]
ETW23_11980: glutamine synthetase [K01915; EC 6.3.1.2]
ETW23_11990: glutamine synthetase [K01915; EC 6.3.1.2]
ETW23_15695: glutamine synthetase [K01915; EC 6.3.1.2]
ETW23_15800: glutamine synthetase [K01915; EC 6.3.1.2]
ETW23_09040: PAS domain-containing sensor histidine kinase [K13598; EC 2.7.13.3]
ETW23_19315: acetyl-CoA C-acyltransferase [K00626; EC 2.3.1.9]
ETW23_21095: acetyl-CoA C-acyltransferase [K00626; EC 2.3.1.9]
ETW23_08120: acetyl-CoA C-acetyltransferase [K00626; EC 2.3.1.9]
ETW23_15100: acetyl-CoA C-acyltransferase [K00626; EC 2.3.1.9]
ETW23_16220: acetyl-CoA C-acetyltransferase [K00626; EC 2.3.1.9]
ETW23_11170: sensor histidine kinase [K10125; EC 2.7.13.3]
ETW23_07285: sensor histidine kinase [K10125; EC 2.7.13.3]
ETW23_07290: sigma-54-dependent Fis family transcriptional regulator [K10126]
ETW23_24165: methyltransferase domain-containing protein [K00575; EC 2.1.1.80]
ETW23_22885: methyl-accepting chemotaxis protein [K03406]
ETW23_00965: PAS domain S-box protein [K03406]
ETW23_14365: methyl-accepting chemotaxis protein [K03406]
ETW23_00310: methyl-accepting chemotaxis protein [K03406]
ETW23_10775: chemotaxis protein [K03406]
ETW23_10955: methyl-accepting chemotaxis protein [K03406]
ETW23_13715: methyl-accepting chemotaxis protein [K03406]
ETW23_14770: methyl-accepting chemotaxis protein [K03406]
ETW23_17655: HAMP domain-containing protein [K03406]
ETW23_22890: methyl-accepting chemotaxis protein [K03406]
ETW23_24140: methyl-accepting chemotaxis protein [K03406]
ETW23_24160: purine-binding chemotaxis protein CheW [K03408]
ETW23_24150: response regulator [K03413]
ETW23_24170: response regulator [K03413]
ETW23_24135: chemotaxis protein CheB [K03412; EC 3.1.1.61, 3.5.1.44]
ETW23_05280: diguanylate cyclase [K02488; EC 2.7.7.65]
ETW23_09830: histidine phosphotransferase [K13588]
ETW23_08805: response regulator transcription factor [K13584]
ETW23_07295: DctP family TRAP transporter solute-binding subunit [K11688]
ETW23_07300: TRAP transporter small permease [K11689]
ETW23_22865: TRAP transporter small permease [K11689]
ETW23_07305: TRAP transporter large permease [K11690]
ETW23_01065: TRAP transporter large permease [K11690]
ETW23_04960: TRAP transporter large permease subunit [K11690]
ETW23_14620: TRAP transporter large permease [K11690]
ETW23_18860: TRAP transporter large permease subunit [K11690]
ETW23_23565: TRAP transporter large permease [K11690]
ETW23_02010: Crp/Fnr family transcriptional regulator [K10914]
ETW23_12970: Crp/Fnr family transcriptional regulator [K10914]
ETW23_20055: HAMP domain-containing histidine kinase [K15011; EC 2.7.13.3]
ETW23_20045: response regulator transcription factor [K15012]
petA (ETW23_03665): ubiquinol-cytochrome c reductase iron-sulfur subunit [K00411; EC 7.1.1.8]
ETW23_19650: cytochrome c1 [K00413]
ETW23_21330: cytochrome C [K08738]
ETW23_24815: c-type cytochrome [K08738]
ETW23_16745: cytochrome c family protein [K08738]
ccoN (ETW23_14435): cytochrome-c oxidase, cbb3-type subunit I [K00404; EC 7.1.1.9]
ccoN (ETW23_16685): cytochrome-c oxidase, cbb3-type subunit I [K00404; EC 7.1.1.9]
ccoO (ETW23_14430): cytochrome-c oxidase, cbb3-type subunit II [K00405]
ccoO (ETW23_16680): cytochrome-c oxidase, cbb3-type subunit II [K00405]
ETW23_16675: cbb3-type cytochrome c oxidase subunit 3 [K00407]
ccoP (ETW23_14420): cytochrome-c oxidase, cbb3-type subunit III [K00406]
ccoP (ETW23_16670): cytochrome-c oxidase, cbb3-type subunit III [K00406]
ETW23_23105: type I secretion system permease/ATPase [K12530]
ETW23_23110: HlyD family type I secretion periplasmic adaptor subunit [K12532]
ETW23_13185: transporter [K12340]
ETW23_23525: polysaccharide export protein [K01991]
ETW23_21670: polysaccharide export protein [K01991]
ETW23_13245: low molecular weight phosphotyrosine protein phosphatase [K25307; EC 3.1.3.48]
ETW23_21865: UDP-N-acetylglucosamine 2-epimerase (non-hydrolyzing) [K01791; EC 5.1.3.14]
ETW23_21870: UDP-N-acetyl-D-mannosamine dehydrogenase [K02472; EC 1.1.1.336]
ETW23_18610: response regulator [K20975; EC 2.7.13.3]
ETW23_20300: Hpt domain-containing protein [K20976]
